One subsystem of Skeletal Muscle ['T1(81436)'] (ACabbia/tissueModels-distance), a genome-scale metabolic model of an organism or community that the file does not name: 4 reactions and 1 gene.
The model file names no subsystems; reactions are grouped by the subsystem or pathway that their identifiers have in BiGG, VMH, KEGG or MetaCyc, so a group may be only a fragment of its pathway.

reaction | equation | compartment | EC | gene rule | PMID
RE2677 | N-acylsphingosine + UDP-D-galactose(2-) → N-acyl-beta-D-galactosylsphingosine + proton + UDP(3-) | cytoplasm | - | - | -
RE2666 | N-acyl-beta-D-galactosylsphingosine + UDP-D-galactose(2-) → Digalactosylceramide + proton + UDP(3-) | cytoplasm | - | - | -
RE2680 | D-glucosyl-N-acylsphingosine + UDP-D-galactose(2-) → beta-D-galactosyl-(1->4)-beta-D-glucosyl-(1<->1)-N-acylsphingosine + proton + UDP(3-) | cytoplasm | - | - | -
RE2717 | psychosine(1+) + water ⇌ D-galactose + sphingosine(1+) | lysosome | - | HGNC:4115 | -

Subsystem: Glycosphingolipid metabolism